One subsystem of model (SysBioChalmers/EnzymeConstrained_humanModels), a genome-scale metabolic model of Homo sapiens: 94 reactions and 135 genes.

1. HMR_3998, EC 3.6.1.5, 3.6.1.6
   ADP + H2O => AMP + H+ + Pi  (cytosol)
   Genes: ENTPD2 or ENTPD1 or ENTPD3 or CANT1 or ENTPD5 or ENTPD8 or ENTPD4 or ENTPD6
   Evidence: PMID 11278936

2. HMR_4000, EC 4.6.1.1, 4.6.1.2
   ATP => cAMP + PPi  (cytosol)
   Genes: GUCY1B1 or GUCY2C or ADCY2 or ADCY7 or ADCY4 or GUCY2D or ADCY3 or ADCY10 or GUCY1A2 or ADCY8 or NPR2 or ADCY9 or GUCY1A1 or ADCY1 or NPR1 or ADCY5 or ADCY6
   Evidence: PMID 10966920, 15659711

3. HMR_4014, EC 3.1.4.17
   cAMP + H2O => AMP + H+  (cytosol)
   Genes: PDE4A or PDE8A or PDE6C or PDE4C or ENSG00000112541 or PDE8B or PDE4D or PDE1A or PDE1B or PDE11A or PDE6A or PDE6B or IL18BP or PDE5A or PDE6H or PDE3B or PDE1C or PDE6D or PDE9A or PDE7B or PDE3A or PDE4B or PDE6G or PDE2A or PDE7A
   Evidence: PMID 10441464, 11368177, 14604994, 17324123, 3007144

4. HMR_4002, EC 2.7.4.3
   2 ADP <=> AMP + ATP  (cytosol)
   Genes: AK2 or AK6 or AK1 or AK7 or AK3 or AK5 or AK9 or AK4 or AK8 or TAF9
   Evidence: PMID 16798851, 1969292, 211388, 6182143, 6244157

5. HMR_4004, EC 2.7.4.3
   2 ADP <=> AMP + ATP  (mitochondria)
   Genes: AK2 or AK6 or AK1 or AK7 or AK3 or AK5 or AK9 or AK4 or AK8 or TAF9
   Evidence: PMID 16798851, 1969292, 211388, 6182143, 6244157

6. HMR_4010, EC 3.1.3.5
   AMP + H2O => adenosine + Pi  (cytosol)
   Genes: ACP3 or NT5C2 or NT5C1A or NT5C3A or NT5C or NT5E or NT5C3B or RBAK or NT5C1B or NT5M
   Evidence: PMID 1550832

7. HMR_4012, EC 2.7.1.20, 2.7.1.74
   adenosine + ATP => ADP + AMP + H+  (cytosol)
   Genes: ADK or DCK
   Evidence: PMID 132087, 3030413, 6315069

8. HMR_4481, EC 3.5.4.4
   adenosine + H2O => inosine + NH3  (cytosol)
   Genes: ADA2 or ADA
   Evidence: PMID 15016824

9. HMR_4574, EC 2.4.2.1
   inosine + Pi <=> hypoxanthine + ribose-1-phosphate  (cytosol)
   Genes: PNP
   Evidence: PMID 2301, 37803

10. HMR_4418, EC 2.4.2.8
   IMP + PPi <=> hypoxanthine + PRPP  (cytosol)
   Genes: HPRT1
   Evidence: PMID 16861950

11. HMR_4519, EC 1.17.1.4
   H2O + hypoxanthine + NAD+ => H+ + NADH + xanthine  (cytosol)
   Genes: XDH
   Evidence: PMID 2713424, 8248161

12. HMR_4646, EC 1.17.1.4
   H2O + NAD+ + xanthine => H+ + NADH + urate  (cytosol)
   Genes: XDH
   Evidence: PMID 11246119, 12632927

13. HMR_6602, EC 1.11.1.7
   H2O2 + urate <=> alloxan + 2 H+ + urea  (cytosol)
   Genes: PRDX6 or EPX or PXDN or PXDNL or LPO
   Evidence: PMID 10600166

14. HMR_4649, EC 1.17.3.2
   H2O + O2 + xanthine => H2O2 + urate  (cytosol)
   Genes: XDH
   Evidence: PMID 16087479, 1643670, 16756494, 18600557, 8343533

15. HMR_4663, EC 2.4.2.1
   Pi + xanthosine <=> ribose-1-phosphate + xanthine  (cytosol)
   Genes: PNP
   Evidence: PMID 2301, 37803

16. HMR_4651, EC 2.4.2.15, 2.4.2.1
   guanosine + Pi <=> guanine + ribose-1-phosphate  (cytosol)
   Genes: PNP
   Evidence: PMID 2301, 37803

17. HMR_4452, EC 2.4.2.8
   GMP + PPi <=> guanine + PRPP  (cytosol)
   Genes: HPRT1
   Evidence: PMID 15178494, 17081813, 7402756

18. HMR_4518, EC 3.5.4.3
   guanine + H2O => NH3 + xanthine  (cytosol)
   Genes: GDA
   Evidence: PMID 10348987, 14342518, 16742482, 4821397, 4822729, 950009

19. HMR_4664, EC 2.4.2.22
   PRPP + xanthine => PPi + xanthosine-5-phosphate  (cytosol)
   Genes: HPRT1

20. HMR_4046, EC 6.3.5.2
   ATP + glutamine + H2O + xanthosine-5-phosphate => AMP + glutamate + GMP + 2 H+ + PPi  (cytosol)
   Genes: GMPS
   Evidence: PMID 3436958, 6260205, 8089153

21. HMR_4020, EC 2.7.4.8
   ADP + GDP <=> ATP + GMP  (cytosol)
   Genes: GUK1
   Evidence: PMID 8663313

22. HMR_4419, EC 1.7.1.7
   GMP + H+ + NADPH => IMP + NADP+ + NH3  (cytosol)
   Genes: GMPR2 or GMPR
   Evidence: PMID 12009299, 12669231

23. HMR_4038, EC 3.5.4.10
   FAICAR <=> H2O + IMP  (cytosol)
   Genes: ATIC
   Evidence: PMID 8567683, 9332377

24. HMR_4040, EC 1.1.1.205
   H2O + IMP + NAD+ => H+ + NADH + xanthosine-5-phosphate  (cytosol)
   Genes: IMPDH1 or IMPDH2
   Evidence: PMID 4371273

25. HMR_4453, EC 6.3.4.1
   ATP + NH3 + xanthosine-5-phosphate => AMP + GMP + H+ + PPi  (cytosol)
   Genes: GMPS
   Evidence: PMID 6260205, 6698284, 7559506, 7706277, 8089153

26. HMR_4449, EC 3.1.3.5
   GMP + H2O => guanosine + Pi  (cytosol)
   Genes: ACP3 or NT5C2 or NT5C1A or NT5C3A or NT5C or NT5E or NT5C3B or RBAK or NT5C1B or NT5M
   Evidence: PMID 10899995

27. HMR_4705, EC 3.1.3.5
   H2O + xanthosine-5-phosphate => Pi + xanthosine  (cytosol)
   Genes: ACP3 or NT5C2 or NT5C1A or NT5C3A or NT5C or NT5E or NT5C3B or RBAK or NT5C1B or NT5M
   Evidence: PMID 11690631, 17405878, 6284244, 7999131

28. HMR_4042, EC 6.3.4.4
   aspartate + GTP + IMP => adenylosuccinate + GDP + 2 H+ + Pi  (cytosol)
   Genes: ADSS2 or ADSS1
   Evidence: PMID 1592113

29. HMR_4412, EC 4.3.2.2
   AMP + fumarate <=> adenylosuccinate  (cytosol)
   Genes: TNRC6B or ADSL
   Evidence: PMID 1872474

30. HMR_4417, EC 3.1.3.5
   H2O + IMP => inosine + Pi  (cytosol)
   Genes: ACP3 or NT5C2 or NT5C1A or NT5C3A or NT5C or NT5E or NT5C3B or RBAK or NT5C1B or NT5M
   Evidence: PMID 11690631, 7999131

31. HMR_4603, EC 2.4.2.1, 2.4.2.4
   2-deoxy-D-ribose-1-phosphate + guanine <=> deoxyguanosine + Pi  (cytosol)
   Genes: TYMP or PNP
   Evidence: PMID 2301, 37803

32. HMR_4600, EC 2.7.1.113
   ATP + deoxyguanosine => ADP + dGMP + H+  (cytosol)
   Genes: DGUOK
   Evidence: PMID 15748706

33. HMR_4602, EC 3.1.3.5
   dGMP + H2O => deoxyguanosine + Pi  (cytosol)
   Genes: ACP3 or NT5C2 or NT5C1A or NT5C3A or NT5C or NT5E or NT5C3B or RBAK or NT5C1B or NT5M
   Evidence: PMID 11690631, 17405878, 6284244, 7999131

34. HMR_5353, EC 2.7.4.8
   ADP + dGDP <=> ATP + dGMP  (cytosol)
   Genes: GUK1
   Evidence: PMID 164875, 211390, 3024975, 4307347, 5552394

35. HMR_4085, EC 2.4.2.7
   AMP + PPi <=> adenine + PRPP  (cytosol)
   Genes: APRT
   Evidence: PMID 6778226, 692402

36. HMR_4695, EC 2.4.2.1, 2.4.2.4
   2-deoxy-D-ribose-1-phosphate + adenine <=> deoxyadenosine + Pi  (cytosol)
   Genes: TYMP or PNP
   Evidence: PMID 2301, 37803

37. HMR_4694, EC 3.5.4.4
   deoxyadenosine + H2O => deoxyinosine + NH3  (cytosol)
   Genes: ADA2 or ADA
   Evidence: PMID 12381379, 4625871, 9388

38. HMR_4709, EC 2.4.2.1, 2.4.2.4
   2-deoxy-D-ribose-1-phosphate + hypoxanthine <=> deoxyinosine + Pi  (cytosol)
   Genes: TYMP or PNP
   Evidence: PMID 2301, 37803

39. HMR_4406, EC 2.4.2.14
   glutamine + H2O + PRPP => 5-phosphoribosylamine + glutamate + PPi  (cytosol)
   Genes: PPAT
   Evidence: PMID 447621, 8380692

40. HMR_4799, EC 6.3.4.13
   5-phosphoribosylamine + ATP + glycine => ADP + GAR + H+ + Pi  (cytosol)
   Genes: GART
   Evidence: PMID 8299947

41. HMR_4520, EC 1.17.3.2
   H2O + hypoxanthine + O2 => H2O2 + xanthine  (cytosol)
   Genes: XDH
   Evidence: PMID 11993848, 1643670, 3010873, 8343533

42. HMR_4081, EC 3.1.3.5
   AMP + H2O => adenosine + Pi  (extracellular)
   Genes: ACP3 or NT5C2 or NT5C1A or NT5C3A or NT5C or NT5E or NT5C3B or RBAK or NT5C1B or NT5M
   Evidence: PMID 1550832

43. HMR_4482, EC 3.5.4.4
   adenosine + H2O => inosine + NH3  (extracellular)
   Genes: ADA2 or ADA
   Evidence: PMID 15016824

44. HMR_4082, EC 3.1.3.5
   AMP + H2O => adenosine + Pi  (mitochondria)
   Genes: ACP3 or NT5C2 or NT5C1A or NT5C3A or NT5C or NT5E or NT5C3B or RBAK or NT5C1B or NT5M
   Evidence: PMID 1550832

45. HMR_4022, EC 4.6.1.1, 4.6.1.2
   GTP => cGMP + PPi  (cytosol)
   Genes: GUCY1B1 or GUCY2C or ADCY2 or ADCY7 or ADCY4 or GUCY2D or ADCY3 or ADCY10 or GUCY1A2 or ADCY8 or NPR2 or ADCY9 or GUCY1A1 or ADCY1 or NPR1 or ADCY5 or ADCY6
   Evidence: PMID 11952099

46. HMR_4048, EC 3.1.4.17, 3.1.4.35
   cGMP + H2O => GMP + H+  (cytosol)
   Genes: PDE4A or PDE8A or PDE6C or PDE4C or ENSG00000112541 or PDE8B or PDE4D or PDE1A or PDE1B or PDE11A or PDE6A or PDE6B or IL18BP or PDE5A or PDE6H or PDE3B or PDE1C or PDE6D or PDE9A or PDE7B or PDE3A or PDE4B or PDE6G or PDE2A or PDE7A
   Evidence: PMID 14604994

47. HMR_4080, EC 3.5.4.17, 3.5.4.6
   AMP + H2O => IMP + NH3  (cytosol)
   Genes: AMPD2 or AMPD1 or AMPD3
   Evidence: PMID 12482028, 7034783

48. HMR_4086, EC 2.4.2.7
   AMP + PPi <=> adenine + PRPP  (extracellular)
   Genes: APRT
   Evidence: PMID 6778226, 692402

49. HMR_4134, EC 3.6.1.5, 3.6.1.6, 3.6.1.42
   GDP + H2O => GMP + H+ + Pi  (extracellular)
   Genes: ENTPD2 or ENTPD1 or ENTPD3 or CANT1 or ENTPD5 or ENTPD8 or ENTPD4 or ENTPD6
   Evidence: PMID 8529670

50. HMR_4450, EC 3.1.3.5
   GMP + H2O => guanosine + Pi  (extracellular)
   Genes: ACP3 or NT5C2 or NT5C1A or NT5C3A or NT5C or NT5E or NT5C3B or RBAK or NT5C1B or NT5M
   Evidence: PMID 10899995

51. HMR_4135, EC 2.7.4.8
   ADP + GDP <=> ATP + GMP  (mitochondria)
   Genes: GUK1
   Evidence: PMID 8663313

52. HMR_4451, EC 2.7.1.73
   ADP + GMP + H+ => ATP + guanosine  (mitochondria)

53. HMR_4168, EC 3.6.1.19, 3.6.1.8
   GTP + H2O => GMP + H+ + PPi  (cytosol)
   Genes: ITPA
   Evidence: PMID 11278832, 4310599

54. HMR_4171, EC 2.7.1.40
   GDP + H+ + PEP => GTP + pyruvate  (cytosol)
   Genes: PKM or PKLR
   Evidence: PMID 1009117, 7154942

55. HMR_4290, EC 3.6.1.5
   H2O + ITP => H+ + IDP + Pi  (extracellular)
   Genes: ENTPD1 or ENTPD3 or ENTPD8
   Evidence: PMID 15652174, 16752921, 17095758

56. HMR_4486, EC 2.7.1.1
   glucose + ITP => glucose-6-phosphate + H+ + IDP  (cytosol)
   Genes: HKDC1 or HK1 or HK2 or HK3
   Evidence: PMID 16906315, 7061426, 7150652, 8717435

57. HMR_4291, EC 2.7.4.6
   ADP + ITP <=> ATP + IDP  (cytosol)
   Genes: NME1-NME2 or NME3 or NME4 or NME5 or NME7 or NME6 or NME1 or NME2
   Evidence: PMID 11768308

58. HMR_4488, EC 2.7.1.1
   fructose + ITP => fructose-6-phosphate + H+ + IDP  (cytosol)
   Genes: HKDC1 or HK1 or HK2 or HK3
   Evidence: PMID 16906315, 7061426, 7150652, 8717435

59. HMR_4492, EC 2.7.1.1
   ITP + mannose => H+ + IDP + mannose-6-phosphate  (cytosol)
   Genes: HKDC1 or HK1 or HK2 or HK3
   Evidence: PMID 16906315, 7061426, 7150652, 8717435

60. HMR_4495, EC 2.7.1.1
   glucosamine + ITP => glucosamine-6-phosphate + H+ + IDP  (cytosol)
   Genes: HKDC1 or HK1 or HK2 or HK3
   Evidence: PMID 16906315, 7061426, 7150652, 8717435

61. HMR_4611, EC 1.17.4.1
   ATP + thioredoxin => dATP + H2O + oxidized thioredoxin  (cytosol)
   Genes: RRM2B or TXN or RRM1 or RRM2
   Evidence: PMID 6121703, 8074691

62. HMR_4487, EC 2.7.1.1
   dATP + glucose => dADP + glucose-6-phosphate + H+  (cytosol)
   Genes: HKDC1 or HK1 or HK2 or HK3
   Evidence: PMID 16906315, 7061426, 7150652, 8717435

63. HMR_4421, EC 2.7.1.40
   dADP + H+ + PEP => dATP + pyruvate  (cytosol)
   Genes: PKM or PKLR
   Evidence: PMID 1009117, 7154942

64. HMR_4489, EC 2.7.1.1
   dATP + fructose => dADP + fructose-6-phosphate + H+  (cytosol)
   Genes: HKDC1 or HK1 or HK2 or HK3
   Evidence: PMID 16906315, 7061426, 7150652, 8717435

65. HMR_4480, EC 2.7.4.11, 2.7.4.3
   ADP + dADP <=> ATP + dAMP  (cytosol)
   Genes: AK2 or ACADVL or AK6 or ACOX3 or AK1 or ACADM or AK7 or AK3 or ACAD8 or AK5 or AK9 or AK4 or AK8 or ACAD9
   Evidence: PMID 11768308

66. HMR_4632, EC 3.1.3.5
   dAMP + H2O => deoxyadenosine + Pi  (cytosol)
   Genes: ACP3 or NT5C2 or NT5C1A or NT5C3A or NT5C or NT5E or NT5C3B or RBAK or NT5C1B or NT5M
   Evidence: PMID 11690631, 17405878, 6284244, 7999131

67. HMR_4044, EC 2.7.4.6
   ADP + dATP <=> ATP + dADP  (cytosol)
   Genes: NME1-NME2 or NME3 or NME4 or NME5 or NME7 or NME6 or NME1 or NME2
   Evidence: PMID 11768308

68. HMR_4493, EC 2.7.1.1
   dATP + mannose => dADP + H+ + mannose-6-phosphate  (cytosol)
   Genes: HKDC1 or HK1 or HK2 or HK3
   Evidence: PMID 16906315, 7061426, 7150652, 8717435

69. HMR_4496, EC 2.7.1.1
   dATP + glucosamine => dADP + glucosamine-6-phosphate + H+  (cytosol)
   Genes: HKDC1 or HK1 or HK2 or HK3
   Evidence: PMID 16906315, 7061426, 7150652, 8717435

70. HMR_4612, EC 1.17.4.1
   ADP + thioredoxin => dADP + H2O + oxidized thioredoxin  (cytosol)
   Genes: RRM2B or TXN or RRM1 or RRM2
   Evidence: PMID 6121703, 8074691

71. HMR_4614, EC 1.17.4.1
   GTP + thioredoxin => dGTP + H2O + oxidized thioredoxin  (cytosol)
   Genes: RRM2B or TXN or RRM1 or RRM2
   Evidence: PMID 6121703, 8074691

72. HMR_4570, EC 2.7.4.6
   ADP + dGTP <=> ATP + dGDP  (cytosol)
   Genes: NME1-NME2 or NME3 or NME4 or NME5 or NME7 or NME6 or NME1 or NME2
   Evidence: PMID 11768308, 2546816, 2832402

73. HMR_4573, EC 2.7.1.40
   dGDP + H+ + PEP => dGTP + pyruvate  (cytosol)
   Genes: PKM or PKLR
   Evidence: PMID 1009117, 7154942

74. HMR_4615, EC 1.17.4.1
   GDP + thioredoxin => dGDP + H2O + oxidized thioredoxin  (cytosol)
   Genes: RRM2B or TXN or RRM1 or RRM2
   Evidence: PMID 6121703, 8074691

75. HMR_4617, EC 1.17.4.1
   CTP + thioredoxin => dCTP + H2O + oxidized thioredoxin  (cytosol)
   Genes: RRM2B or TXN or RRM1 or RRM2
   Evidence: PMID 6121703, 8074691

76. HMR_4618, EC 1.17.4.1
   thioredoxin + UTP => dUTP + H2O + oxidized thioredoxin  (cytosol)
   Genes: RRM2B or TXN or RRM1 or RRM2
   Evidence: PMID 6121703, 8074691

77. HMR_4619, EC 1.17.4.1
   CDP + thioredoxin => dCDP + H2O + oxidized thioredoxin  (cytosol)
   Genes: RRM2B or TXN or RRM1 or RRM2
   Evidence: PMID 6121703, 8074691

78. HMR_4621, EC 1.17.4.1
   thioredoxin + UDP => dUDP + H2O + oxidized thioredoxin  (cytosol)
   Genes: RRM2B or TXN or RRM1 or RRM2
   Evidence: PMID 6121703, 8074691

79. HMR_4804, EC 4.1.1.21
   5-phosphoribosyl-4-carboxy-5-aminoimidazole + H+ <=> AIR + CO2  (cytosol)
   Genes: PAICS
   Evidence: PMID 4772278

80. HMR_4808, EC 6.3.5.3
   ATP + glutamine + H2O + N-formyl-GAR => 5-phosphoribosylformylglycinamidine + ADP + glutamate + H+ + Pi  (cytosol)
   Genes: PFAS
   Evidence: PMID 6722784

81. HMR_4802, EC 6.3.3.1
   5-phosphoribosylformylglycinamidine + ATP => ADP + AIR + 2 H+ + Pi  (cytosol)
   Genes: GART
   Evidence: PMID 4084560

82. HMR_4810, EC 6.3.2.6
   5-phosphoribosyl-4-carboxy-5-aminoimidazole + aspartate + ATP => ADP + H+ + Pi + SAICAR  (cytosol)
   Genes: PAICS
   Evidence: PMID 17224163

83. HMR_4812, EC 4.3.2.2
   AICAR + fumarate <=> SAICAR  (cytosol)
   Genes: TNRC6B or ADSL
   Evidence: PMID 1872474

84. HMR_4814, EC 2.1.2.3
   10-formyl-THF + AICAR <=> FAICAR + THF  (cytosol)
   Genes: ATIC
   Evidence: PMID 11381136

85. HMR_5301, EC 2.7.1.48
   GTP + uridine => GDP + H+ + UMP  (cytosol)
   Genes: UCK1 or UCK2 or UCKL1

86. HMR_6603, EC 1.11.1.7
   H2O2 + urate <=> alloxan + 2 H+ + urea  (extracellular)
   Genes: PRDX6 or EPX or PXDN or PXDNL or LPO
   Evidence: PMID 10600166

87. HMR_7144, EC 3.6.1.13, 3.6.1.53
   ADP-ribose + H2O => AMP + 2 H+ + ribose-5-phosphate  (cytosol)
   Genes: TRPM2 or NUDT5 or ADPRM or NUDT9

88. HMR_8755, EC 1.17.3.2
   H2O + hypoxanthine + O2 => H2O2 + xanthine  (peroxisome)
   Genes: XDH

89. HMR_4648, EC 1.17.1.4
   H2O + NAD+ + xanthine => H+ + NADH + urate  (peroxisome)
   Genes: XDH
   Evidence: PMID 11246119, 12632927

90. HMR_4650, EC 1.17.3.2
   H2O + O2 + xanthine => H2O2 + urate  (peroxisome)
   Genes: XDH
   Evidence: PMID 16087479, 1643670, 16756494, 18600557, 8343533

91. HMR_4016, EC 2.7.4.6
   ADP + GTP <=> ATP + GDP  (cytosol)
   Genes: NME1-NME2 or NME3 or NME4 or NME5 or NME7 or NME6 or NME1 or NME2
   Evidence: PMID 11768308

92. HMR_4018, EC 2.7.4.6
   ADP + GTP <=> ATP + GDP  (mitochondria)
   Genes: NME1-NME2 or NME3 or NME4 or NME5 or NME7 or NME6 or NME1 or NME2
   Evidence: PMID 11768308

93. HMR_4420, EC 2.7.4.6
   ADP + dATP => ATP + dADP  (mitochondria)
   Genes: NME1-NME2 or NME3 or NME4 or NME5 or NME7 or NME6 or NME1 or NME2
   Evidence: PMID 11768308

94. HMR_4572, EC 2.7.4.6
   ADP + dGTP => ATP + dGDP  (mitochondria)
   Genes: NME1-NME2 or NME3 or NME4 or NME5 or NME7 or NME6 or NME1 or NME2
   Evidence: PMID 11768308, 2546816, 2832402

Genes: ENTPD2, ENTPD1, ENTPD3, CANT1, ENTPD5, ENTPD8, ENTPD4, ENTPD6, GUCY1B1, GUCY2C, ADCY2, ADCY7, ADCY4, GUCY2D, ADCY3, ADCY10, GUCY1A2, ADCY8, NPR2, ADCY9, GUCY1A1, ADCY1, NPR1, ADCY5, ADCY6, AK2, AK6, AK1, AK7, AK3, AK5, AK9, AK4, AK8, TAF9, ACP3, NT5C2, NT5C1A, NT5C3A, NT5C, NT5E, NT5C3B, RBAK, NT5C1B, NT5M, ADK, DCK, PDE4A, PDE8A, PDE6C, PDE4C, ENSG00000112541, PDE8B, PDE4D, PDE1A, PDE1B, PDE11A, PDE6A, PDE6B, IL18BP, PDE5A, PDE6H, PDE3B, PDE1C, PDE6D, PDE9A, PDE7B, PDE3A, PDE4B, PDE6G, PDE2A, PDE7A, GUK1, ATIC, IMPDH1, IMPDH2, ADSS2, ADSS1, GMPS, AMPD2, AMPD1, AMPD3, APRT, ITPA, PKM, PKLR, PPAT, TNRC6B, ADSL, HPRT1, GMPR2, GMPR, ACADVL, ACOX3, ACADM, ACAD8, ACAD9, ADA2, ADA, HKDC1, HK1, HK2, HK3, GDA, XDH, PNP, DGUOK, TYMP, RRM2B, TXN, RRM1, RRM2, GART, PAICS, PFAS, UCK1, UCK2, UCKL1, PRDX6, EPX, PXDN, PXDNL, LPO, TRPM2, NUDT5, ADPRM, NUDT9, NME1-NME2, NME3, NME4, NME5, NME7, NME6, NME1, NME2

Subsystem: Purine metabolism